De Novo Triacylglycerol Biosynthesis TG(18:0/14:0/20:4(8Z,11Z,14Z,17Z)) (SMP0018259, PW019134)

Organism: Homo sapiens
Category: Metabolic

Reactions and transport
1. NADH + Dihydroxyacetone phosphate + Hydrogen Ion => NAD + Glycerol 3-phosphate; enzyme: Glycerol-3-phosphate dehydrogenase [NAD(+)], cytoplasmic (GPD1)
2. Stearoyl-CoA + Glycerol 3-phosphate => Coenzyme A + LPA(18:0/0:0); enzyme: Glycerol-3-phosphate acyltransferase 1, mitochondrial (GPAM)
3. LPA(18:0/0:0) + Tetradecanoyl-CoA => Coenzyme A + PA(18:0/14:0); enzyme: 1-acyl-sn-glycerol-3-phosphate acyltransferase alpha (AGPAT1)
4. Water + PA(18:0/14:0) => DG(18:0/14:0/0:0) + Phosphate; enzyme: Phosphatidate phosphatase LPIN1 (LPIN1)
5. DG(18:0/14:0/0:0) + Eicosatetraenoyl-CoA => Coenzyme A + TG(18:0/14:0/20:4(8Z,11Z,14Z,17Z)); enzyme: Diacylglycerol O-acyltransferase 1 (DGAT1)

Linked pathways
Glycolysis via Dihydroxyacetone phosphate

Proteins
Glycerol-3-phosphate acyltransferase 1, mitochondrial (GPAM, Q9HCL2); Glycerol-3-phosphate dehydrogenase [NAD(+)], cytoplasmic (GPD1, P21695); 1-acyl-sn-glycerol-3-phosphate acyltransferase alpha (AGPAT1, Q99943); Diacylglycerol O-acyltransferase 1 (DGAT1, O75907); Phosphatidate phosphatase LPIN1 (LPIN1, Q14693)

Metabolites
Coenzyme A; DG(18:0/14:0/0:0); Dihydroxyacetone phosphate; Eicosatetraenoyl-CoA; Glycerol 3-phosphate; Hydrogen Ion; LPA(18:0/0:0); NAD; NADH; PA(18:0/14:0); Phosphate; Stearoyl-CoA; TG(18:0/14:0/20:4(8Z,11Z,14Z,17Z)); Tetradecanoyl-CoA; Water

Description
A triglyceride (TG, triacylglycerol, TAG, or triacylglyceride) is an ester derived from glycerol and three fatty acids. Triglycerides are the main constituents of body fat in humans and other animals, as well as vegetable fat. They are also present in the blood to enable the bidirectional transference of adipose fat and blood glucose from the liver, and are a major component of human skin oils. (Wikipedia) De novo biosynthesis of triglycerides is also known as the phosphatidic acid pathway, and it is mainly associated with the liver and adipose tissue. All membrane-localized enzymes are coloured dark green in the image. First, dihydroxyacetone phosphate (or glycerone phosphate) from glycolysis is used by the cytosolic enzyme glycerol-3-phosphate dehydrogenase [NAD(+)] to synthesize sn-glycerol 3-phosphate. Second, the mitochondrial outer membrane enzyme glycerol-3-phosphate acyltransferase esterifies an acyl-group to the sn-1 position of sn-glycerol 3-phosphate to form 1-acyl-sn-glycerol 3-phosphate (lysophosphatidic acid or LPA). The next three steps are localized to the endoplasmic reticulum membrane. The enzyme 1-acyl-sn-glycerol-3-phosphate acyltransferase converts LPA into phosphatidic acid (1,2-diacyl-sn-glycerol 3-phosphate) by esterifying an acyl-group to the sn-2 position of the glycerol backbone. Next, magnesium-dependent phosphatidate phosphatase catalyzes the conversion of phosphatidic acid into diacylglycerol. Last, the enzyme diacylglycerol O-acyltransferase synthesizes triacylglycerol from diacylglycerol and a fatty acyl-CoA.

References
PMID 18238778, PMID 21873652, PMID 16214399, PMID 8944226, PMID 24549054, PMID 7772607, PMID 14702039, PMID 17974005